One subsystem of SRR9220605.asm1 (Gibbons-Lab/2021_microbiome_course_data), a genome-scale metabolic model of an organism or community that the file does not name: 4 reactions and 3 genes.
The model file names no subsystems; reactions are grouped by the subsystem or pathway that their identifiers have in BiGG, VMH, KEGG or MetaCyc, so a group may be only a fragment of its pathway.

reaction | equation | compartment | EC | gene rule | PMID
Acetyl-CoA synthase (propionate) | ATP + CoA + Propionate (n-C3:0) -> AMP + Propanoyl-CoA + Diphosphate | cytosol | 6.2.1.17 | k141_110_7 | -
PACPT_1 | CoA + Propionyladenylate <-> AMP + Propanoyl-CoA | cytosol | - | k141_110_7 | -
Propionyl-CoA carboxylase | ATP + Bicarbonate + Propanoyl-CoA -> ADP + H+ + (S)-Methylmalonyl-CoA + Phosphate | cytosol | 6.4.1.3 | k141_53_136 or k141_63_16 | -
APAT_1 | ATP + Propionate (n-C3:0) <-> Propionyladenylate + Diphosphate | cytosol | - | k141_110_7 | -

Genes: k141_110_7, k141_53_136, k141_63_16

Subsystem: Propanoate metabolism